One subsystem of Model Exported from COBRA Toolbox (emilpaulitz/PCM), a genome-scale metabolic model of an organism or community that the file does not name: 3 reactions and 3 genes.

- NADPH + H+, proton + Methylglyoxal -> NADP+ + Hydroxyacetone in the chloroplast. aldose reductase (methylglyoxal), encoded by ATTul_0_3G53340. Imported from aragem model, gpr from Uniprot
- NADPH + H+, proton + Methylglyoxal -> NADP+ + Hydroxyacetone in the chloroplast. aldose reductase (methylglyoxal), encoded by ATTul_0_4G27430. Imported from aragem model, gpr from Uniprot
- NADPH + H+, proton + Methylglyoxal -> NADP+ + Hydroxyacetone in the chloroplast. aldose reductase (methylglyoxal), encoded by ATTul_0_5G13650. Imported from aragem model, gpr from Uniprot

Subsystem: MetaCyc:detoxification of reactive carbonyls in chloroplasts